Terpenoid backbone biosynthesis in Escherichia coli KTE127
Subsystem of AGORA2 Escherichia coli KTE127, a genome-scale metabolic model of Escherichia coli KTE127, version 2.01. It holds 20 reactions and 16 genes.

1. 1-deoxy-D-xylulose 5-phosphate synthase, EC 4.1.3.37
   Glyceraldehyde 3-phosphate + H+ + Pyruvate -> CO2 + 1-deoxy-D-xylulose 5-phosphate  (cytosol)
   Genes: 1182714.3.1234.peg

2. 1-deoxy-D-xylulose reductoisomerase, reversible, EC 1.1.1.267
   1-deoxy-D-xylulose 5-phosphate + H+ + NADPH <-> 2-C-methyl-D-erythritol 4-phosphate + NADP+  (cytosol)
   Genes: A1YE_RS19690 or WP_000811923.1

3. 2-C-methyl-D-erythritol 4-phosphate cytidylyltransferase, EC 2.7.7.60
   2-C-methyl-D-erythritol 4-phosphate + CTP + H+ -> 4-(cytidine 5-diphospho)-2-C-methyl-D-erythritol + Diphosphate  (cytosol)
   Genes: WP_000246141.1 or A1YE_RS05790

4. 4-(cytidine 5-diphospho)-2-C-methyl-D-erythritol kinase, EC 2.7.1.148
   4-(cytidine 5-diphospho)-2-C-methyl-D-erythritol + ATP -> 2-phospho-4-(cytidine 5-diphospho)-2-C-methyl-D-erythritol + ADP + H+  (cytosol)
   Genes: A1YE_RS13720

5. 2-C-methyl-D-erythritol 2,4-cyclodiphosphate synthase, EC 4.6.1.12
   2-phospho-4-(cytidine 5-diphospho)-2-C-methyl-D-erythritol -> 2-C-methyl-D-erythritol 2,4-cyclodiphosphate + CMP  (cytosol)
   Genes: WP_001219242.1 or A1YE_RS05795

6. 2C-methyl-D-erythritol 2,4 cyclodiphosphate dehydratase, EC 1.17.7.1
   2-C-methyl-D-erythritol 2,4-cyclodiphosphate + NADH -> 1-hydroxy-2-methyl-2-(E)-butenyl 4-diphosphate + H2O + NAD+  (cytosol)
   Genes: A1YE_RS06900

7. 1-hydroxy-2-methyl-2-(E)-butenyl 4-diphosphate reductase (dmpp), EC 1.17.1.2
   1-hydroxy-2-methyl-2-(E)-butenyl 4-diphosphate + H+ + NADH -> Dimethylallyl diphosphate + H2O + NAD+  (cytosol)
   Genes: A1YE_RS20380 or WP_001166395.1

8. Dimethylallyl-diphosphate:aspulvinone-E dimethylallyltransferase
   Aspulvinone E + 2 Dimethylallyl diphosphate <-> Aspulvinone H + 2 Diphosphate  (cytosol)
   Genes: A1YE_RS22455

9. 4-hydroxy-3-methylbut-2-enyl diphosphate reductase (NADP), reversible, EC 1.17.1.2
   1-hydroxy-2-methyl-2-(E)-butenyl 4-diphosphate + H+ + NADPH <-> Dimethylallyl diphosphate + H2O + NADP+  (cytosol)
   Genes: WP_001166395.1 or A1YE_RS20380

10. dimethylallyl-diphosphate:leachianone-G 2-dimethylallyltransferase
   Dimethylallyl diphosphate + Leachianone G <-> Diphosphate + Sophoraflavanone G  (cytosol)
   Genes: A1YE_RS21830

11. dimethylallyl-diphosphate:naringenin 8-dimethylallyltransferase
   Dimethylallyl diphosphate + Naringenin <-> Flavaprenin + Diphosphate  (cytosol)
   Genes: A1YE_RS23020

12. 1-hydroxy-2-methyl-2-(E)-butenyl 4-diphosphate reductase (ipdp), EC 1.17.1.2
   1-hydroxy-2-methyl-2-(E)-butenyl 4-diphosphate + H+ + NADH -> H2O + Isopentenyl diphosphate + NAD+  (cytosol)
   Genes: A1YE_RS20380 or WP_001166395.1

13. geranylgeranyltranstransferase, EC 2.5.1.81
   2-trans,6-trans,10-trans-geranylgeranyl diphosphate(3-) + Isopentenyl diphosphate -> all-trans-Pentaprenyl diphosphate + Diphosphate  (cytosol)
   Genes: A1YE_RS03010

14. trans-pentaprenyltranstransferase, EC 2.5.1.90
   Isopentenyl diphosphate + all-trans-Pentaprenyl diphosphate -> all-trans-Hexaprenyl diphosphate + Diphosphate  (cytosol)
   Genes: A1YE_RS03010

15. trans-hexaprenyltranstransferase, EC 2.5.1.30
   all-trans-Hexaprenyl diphosphate + Isopentenyl diphosphate -> all-trans-Heptaprenyl diphosphate + Diphosphate  (cytosol)
   Genes: A1YE_RS03010

16. all-trans-Heptaprenyltransferase, EC 2.5.1.90
   all-trans-Heptaprenyl diphosphate + Isopentenyl diphosphate -> all-trans-Octaprenyl diphosphate + Diphosphate  (cytosol)
   Genes: A1YE_RS03010

17. prenyl transferase, EC 2.5.1.30
   Farnesyl diphosphate + 4 Isopentenyl diphosphate -> all-trans-Heptaprenyl diphosphate + 4 Diphosphate  (cytosol)

18. isopentenyl-diphosphateNAD(P)+ oxidoreductase, EC 1.17.1.2
   1-hydroxy-2-methyl-2-(E)-butenyl 4-diphosphate + H+ + NADPH -> H2O + Isopentenyl diphosphate + NADP+  (cytosol)
   Genes: A1YE_RS20380 or WP_001166395.1

19. S-prenyl-L-cysteine:oxygen oxidoreductase
   H2O + O2 + Prenyl-L-cysteine -> L-cysteine + Hydrogen peroxide + Prenal  (cytosol)
   Genes: WP_001305659.1

20. solanesyl-diphosphate:4-hydroxybenzoate nonaprenyltransferase
   4-hydroxybenzoate + all-trans-Nonaprenyl diphosphate; solanesyl diphosphate <-> Nonaprenyl-4-hydroxybenzoate + Diphosphate  (cytosol)
   Genes: A1YE_RS22455

Genes: A1YE_RS13720, A1YE_RS22455, A1YE_RS20380, WP_001166395.1, A1YE_RS19690, WP_000811923.1, 1182714.3.1234.peg, A1YE_RS03010, A1YE_RS21830, A1YE_RS06900, WP_001219242.1, A1YE_RS05795, WP_000246141.1, A1YE_RS05790, A1YE_RS23020, WP_001305659.1